One subsystem of AGORA2 Clostridium ramosum VPI 0427 DSM 1402, a genome-scale metabolic model of Clostridium ramosum VPI 0427 DSM 1402, version 2.01: 4 reactions and 3 genes.

reaction | equation | compartment | EC | gene rule | PMID
Adenine Phosphoribosyltransferase | Adenine + 5-Phospho-alpha-D-ribose 1-diphosphate -> AMP + Diphosphate | cytosol | 2.4.2.7, 2.4.2.8 | 445974.6.peg.2288 | -
Guanine Phosphoribosyltransferase | Guanine + 5-Phospho-alpha-D-ribose 1-diphosphate -> GMP + Diphosphate | cytosol | 2.4.2.22, 2.4.2.7, 2.4.2.8 | 445974.6.peg.335 | -
Hypoxanthine Phosphoribosyltransferase (Hypoxanthine) | Hypoxanthine + 5-Phospho-alpha-D-ribose 1-diphosphate -> IMP + Diphosphate | cytosol | 2.4.2.8 | 445974.6.peg.335 | -
uracil phosphoribosyltransferase | 5-Phospho-alpha-D-ribose 1-diphosphate + uracil -> Diphosphate + UMP | cytosol | 2.4.2.9 | 445974.6.peg.532 | -

Genes: 445974.6.peg.2288, 445974.6.peg.335, 445974.6.peg.532

Subsystem: Nucleotide salvage pathway